Fatty acid elongation in Hippea maritima (strain ATCC 700847 / DSM 10411 / MH2)
Subsystem of Path2Models BMID000000140391, a genome-scale metabolic model of Hippea maritima (strain ATCC 700847 / DSM 10411 / MH2). It holds 2 reactions and 5 genes.
The model assigns no subsystems; reactions are grouped by the KEGG pathway of their KEGG reaction, so a group may be only a fragment of its pathway. Arrows are two-way because the pipeline did not curate directions.

1. butanoyl-CoA:acetyl-CoA C-butanoyltransferase, EC 2.3.1.155, 2.3.1.16, 2.3.1.9
   CoA + 3-oxohexanoyl-CoA ⇌ acetyl-CoA(4-) + butanoyl-CoA  (intracellular)
   Genes: Hipma_1411
   KEGG R01177

2. (S)-Hydroxydecanoyl-CoA hydro-lyase, EC 4.2.1.17, 4.2.1.74
   H2O + trans-dec-2-enoyl-CoA ⇌ (S)-3-hydroxydecanoyl-CoA  (intracellular)
   Genes: MetaCyc_GHVE_722_MONOMER or MetaCyc_GHVE_833_MONOMER or MetaCyc_GHVE_508_MONOMER or MetaCyc_GHVE_1467_MONOMER
   KEGG R04744

Genes: Hipma_1411, MetaCyc_GHVE_722_MONOMER, MetaCyc_GHVE_833_MONOMER, MetaCyc_GHVE_508_MONOMER, MetaCyc_GHVE_1467_MONOMER